Path2Models BMID000000140839: Bisphenol degradation
Organism: Shewanella piezotolerans (strain WP3 / JCM 13877)
1 reaction and 1 gene.
The model assigns no subsystems; reactions are grouped by the KEGG pathway of their KEGG reaction, so a group may be only a fragment of its pathway. Arrows are two-way because the pipeline did not curate directions.

- H(+) + NADH(2-) + 4'-hydroxyacetophenone <=> 4-(1-hydroxyethyl)phenol + NAD(+) in the intracellular. R06891 (EC 1.1.1.-), encoded by swp_0422. KEGG R06891.